One subsystem of AGORA2 Bacillus subtilis QB928, a genome-scale metabolic model of Bacillus subtilis QB928, version 2.01: 16 reactions and 22 genes.

reaction | equation | compartment | EC | gene rule | PMID
aldehyde dehydrogenase (aminoacetaldehyde, nad[c]) | Aminoacetaldehyde + H2O + NAD+ ⇌ Glycine + 2 H+ + NADH | cytosol | 1.2.1.3 | B657_RS21065 or B657_RS20080 or B657_RS20530 or B657_RS04090 or B657_RS10540 | -
acetaldehyde dehydrogenase (acetylating) | Acetaldehyde + CoA + NAD+ ⇌ Acetyl-CoA + H+ + NADH | cytosol | 1.2.1.10 | - | -
Acetyl-CoA:carbon-dioxide ligase (ADP-forming) | Acetyl-CoA + Carboxybiotin-carboxyl-carrier protein → Holocarboxylase (biotin covalent bound to Lys residue of apoC) + Malonyl-CoA | cytosol | 6.4.1.2 | (B657_RS12970 or B657_RS15420) and (B657_RS15415 or B657_RS12970) | -
phosphotransacetylase | Acetyl-CoA + phosphate ⇌ Acetyl phosphate + CoA | cytosol | 2.3.1.8 | B657_RS19925 | -
acetate kinase | Acetate + ATP ⇌ Acetyl phosphate + ADP | cytosol | 2.7.2.1 | B657_RS15565 | -
acylphosphatase (2) | Acetyl phosphate + H2O → Acetate + H+ + phosphate | cytosol | 3.6.1.7 | B657_RS04245 | -
2-Oxogluterate synthase | CO2 + NADH + Succinyl-CoA → 2-Oxoglutarate + CoA + NAD+ | cytosol | 1.2.4.2, 1.8.1.4, 2.3.1.61 | B657_RS10570 or B657_RS10565 | -
alcohol dehydrogenase (glycerol) | D-Glyceraldehyde + H+ + NADH ⇌ Glycerol + NAD+ | cytosol | 1.1.1.1 | B657_RS14265 or B657_RS14240 | -
alcohol dehydrogenase (butanol) | butanol + NAD+ ⇌ Butanal + H+ + NADH | cytosol | 1.1.1.- | unknown gene and (B657_RS16655 or B657_RS16650) | -
Lactaldehyde Dehydrogenase | H2O + (S)-lactaldehyde + NAD+ → 2 H+ + L-lactate + NADH | cytosol | 1.2.1.22 | B657_RS16565 and B657_RS16565 | -
L-Lactate dehydrogenase, irreversible | 2 Ferricytochrome c + L-lactate → 2 Ferrocytochrome C + 2 H+ + Pyruvate | cytosol | - | B657_RS01825 | -
pyruvate oxidase | H2O + Pyruvate + Ubiquinone-8 → Acetate + CO2 + Ubiquinol-8 | cytosol | 1.2.2.2 | B657_RS02510 | -
L-Lactate dehydrogenase (ubiquinone) | L-lactate + Ubiquinone-8 → Pyruvate + Ubiquinol-8 | cytosol | 1.1.2.3 | B657_RS01825 | -
L-Lactate dehydrogenase (menaquinone) | L-lactate + Menaquinone 8 → Menaquinol 8 + Pyruvate | cytosol | 1.1.2.3 | B657_RS01825 | -
Malic Enzyme (NADP) | L-malate + NADP+ → CO2 + NADPH + Pyruvate | cytosol | 1.1.1.40 | B657_RS15425 | -
Methylglyoxal Synthase | Dihydroxyacetone phosphate → methylglyoxal + phosphate | cytosol | 4.2.3.3 | B657_RS12220 | -

Subsystem: Pyruvate metabolism